blankName (saracardoso/Metabolic_Models): Tryptophan metabolism
Organism: Homo sapiens
14 reactions and 19 genes.

1. MAR03164, EC 4.2.1.17
   crotonyl-CoA + H2O -> (S)-3-hydroxybutyryl-CoA  (mitochondria)
   Genes: HADHA and EHHADH and ECHS1
   Evidence: PMID 1735445, 8012501, 8188243, 13295248

2. MAR03166, EC 1.1.1.35, 1.1.1.211
   (S)-3-hydroxybutyryl-CoA + NAD+ -> acetoacetyl-CoA + H+ + NADH  (mitochondria)
   Genes: HSD17B10 and HADHA and HADH
   Evidence: PMID 10231530, 10329704, 1651711, 1735445, 6773478, 7150615, 8188243, 8687463, 9553139, 8687463, 10231530

3. MAR03885, EC 2.3.1.9
   acetoacetyl-CoA + CoA <-> 2 acetyl-CoA  (mitochondria)
   Genes: ACAT1
   Evidence: PMID 10064897, 10806397, 1121274, 11330060, 15733928, 1679347, 16927236, 17236799, 1735445, 1979337, 3194209, 6131897, 6378901, 7911016, 8241273, 3709573

4. MAR04250
   2-amino-3-carboxymuconate semialdehyde -> H+ + H2O + quinolinate  (cytosol) Closed in the default model.

5. MAR08091, EC 4.1.1.28
   3-hydroxy-L-kynurenine + H+ -> 3-hydroxykynurenamine + CO2  (cytosol)
   Genes: DDC

6. MAR08092, EC 1.4.3.4
   3-hydroxykynurenamine + O2 -> 4,8-dihydroxyquinoline + H+ + H2O2 + NH3  (cytosol)
   Genes: MAOB or MAOA

7. MAR08563, EC 1.2.1.4, 1.2.1.5
   H2O + indole-3-acetaldehyde + NAD+ -> 2 H+ + indoleacetate + NADH  (mitochondria)
   Genes: ALDH2 or ALDH1B1 or ALDH7A1 Closed in the default model.

8. MAR08564, EC 2.6.1.7
   AKG + kynurenine -> 4-(2-aminophenyl)-2,4-dioxobutanoate + glutamate  (cytosol)
   Genes: AADAT or KYAT3 or KYAT1 Closed in the default model.

9. MAR08565
   4-(2-aminophenyl)-2,4-dioxobutanoate -> 4-hydroxy-2-quinolinecarboxylic acid + H2O  (cytosol) Closed in the default model.

10. MAR08566, EC 1.14.14.1
   H+ + melatonin + NADPH + O2 -> 6-hydroxymelatonin + H2O + NADP+  (cytosol)
   Genes: CYP1B1 or CYP1A1 or CYP1A2 or CYP2C19 Closed in the default model.

11. RE2426C (MAR03119), EC 3.4.21.59
   H2O + melatonin -> 6-hydroxymelatonin + 2 H+  (cytosol)
   Evidence: PMID 12044950 Closed in the default model.

12. RE2439C (MAR03120), EC 2.5.1.18
   4 H+ + 3 melatonin + 4 O2- -> 3 formyl-N-acetyl-5-methoxykynurenamine + 2 H2O  (cytosol)
   Evidence: PMID 12044950

13. RE2601C (MAR03168), EC 3.4.15.1
   H2O + melatonin -> H+ + melatonin radical  (cytosol)
   Evidence: PMID 12044950 Closed in the default model.

14. RE2746C (MAR03255)
   melatonin radical -> cyclic-3-hydroxymelatonin + H+  (cytosol)
   Evidence: PMID 12044950 Closed in the default model.

Genes: HADHA, EHHADH, ECHS1, HSD17B10, HADH, ACAT1, DDC, MAOB, MAOA, ALDH2, ALDH1B1, ALDH7A1, AADAT, KYAT3, KYAT1, CYP1B1, CYP1A1, CYP1A2, CYP2C19